Nitrogen cycle - Streptomyces griseoaurantiacus
KEGG pathway sgrs01310
Organism: Streptomyces griseoaurantiacus (Prokaryotes > Bacteria > Actinomycetota > Streptomyces)
Projected from a reference pathway through KEGG orthologs, so not all of it need apply to this organism.
Only part of this genome's gene assignments is listed here.
Class: Pathway map

This map is essentially the same as map00910 Nitrogen metabolism, but an emphasis here is how chemical compounds are transformed as a biogeochemical cycle and how different microorganisms are involved in specific transformation processes represented by KEGG module M numbers. They include: nitrogen fixation of converting atmospheric nitrogen to ammonia by diazotrophs, such as Rhizobium and Klebsiella, nitrification or oxidation of ammonia to nitrite and nitrate by denitrifying bacteria, such as Nitrosospira, denitrification or reduction of nitrate ultimately to molecular nitrogen by denitrifying bacteria, such as Pseudomonas, dissimilatory nitrate reduction from nitrate to ammonia by many bacteria including Enterobacteria, and annamox or anaerobic ammonium oxidation for conversion of nitrite and ammonium ion directly to molecular nitrogen by certain Planctomycetota. In the nitrogen cycle, eukaryotes are involved only in the energy-consuming assimilatory nitrate reduction. More details of organism groups responsible for each transformation step can be viewed from Taxonomy mapping.

Dissimilatory nitrate reduction, nitrate => ammonia (module M00530, complete in this genome):
(1) Nitrate => Nitrite. Nitrite + Acceptor + H2O <=> Nitrate + Reduced acceptor (R00798, EC 1.7.99.-). Catalysed by nitrate reductase / nitrite oxidoreductase, beta subunit: narH (V9K83_28820), narH (V9K83_28870); nitrate reductase gamma subunit: narI (V9K83_28810), narI (V9K83_28880). Alternatively: Nitrate + Hydroquinone <=> Nitrite + Quinone + H2O (R09497, EC 1.7.5.1). Catalysed by nitrate reductase / nitrite oxidoreductase, beta subunit: narH; nitrate reductase gamma subunit: narI.
(2) Nitrite => Ammonia. Ammonia + 3 NAD+ + 2 H2O <=> Nitrite + 3 NADH + 3 H+ (R00787, EC 1.7.1.15). Catalysed by nitrite reductase (NADH) large subunit: nirB (V9K83_22695); nitrite reductase (NADH) small subunit: nirD (V9K83_22700).

Modules complete in this genome:
  Dissimilatory nitrate reduction, nitrate => ammonia (M00530)
